bin_041 (David-Lee86/min-com-choc): urate conversion to allantoin I
Organism: an organism or community that the file does not name
3 reactions and 3 genes.

1. Urate:oxygen oxidoreductase (URATE-OXIDASE-RXN)
   urate + dioxygen + H2O => (S)-5-hydroxyisourate + hydrogen peroxide  (cytosol)
   Genes: bin_041_contig426_76_939_-

2. 5-Hydroxyisourate amidohydrolase (3.5.2.17-RXN)
   (S)-5-hydroxyisourate + H2O => (S)-2-oxo-4-hydroxy-4-carboxy-5-ureidoimidazoline + H+  (cytosol)
   Genes: bin_041_contig352_1813_2145_-

3. rxn04456 (RXN-6201)
   H+ + (S)-2-oxo-4-hydroxy-4-carboxy-5-ureidoimidazoline => (S)-(+)-allantoin + CO2  (cytosol)
   Genes: bin_041_contig352_2142_2711_-

Genes: bin_041_contig426_76_939_-, bin_041_contig352_2142_2711_-, bin_041_contig352_1813_2145_-